Microbial metabolism in diverse environments - Pseudomonas kielensis (part 3 of 3)
KEGG pathway pkj01120
Organism: Pseudomonas kielensis (Prokaryotes > Bacteria > other Gammaproteobacteria > Pseudomonas)
The steps and any description are KEGG's general ones. This genome's genes are matched to them by orthology.

[Further reactions]
  Ethanol <=> Acetaldehyde. Ethanol + NAD+ <=> Acetaldehyde + NADH + H+ (R00754, EC 1.1.1.1). Catalysed by S-(hydroxymethyl)glutathione dehydrogenase / alcohol dehydrogenase: Q1W70_04680, Q1W70_23090; alcohol dehydrogenase, propanol-preferring: Q1W70_26985; alcohol dehydrogenase: yiaY (Q1W70_04055); alcohol / (R,R)-butanediol / aldehyde dehydrogenase: Q1W70_27120.
  D-Fructose 1-phosphate <=> Glycerone phosphate. D-Fructose 1-phosphate <=> Glycerone phosphate + D-Glyceraldehyde (R02568, EC 4.1.2.13). Catalysed by fructose-bisphosphate aldolase, class II: fba.
  beta-D-Glucose <=> beta-D-Glucose 6-phosphate. ATP + beta-D-Glucose <=> ADP + beta-D-Glucose 6-phosphate (R01600, EC 2.7.1.2). Catalysed by glucokinase: Q1W70_16680.
  alpha-D-Glucose <=> alpha-D-Glucose 6-phosphate. ATP + alpha-D-Glucose <=> ADP + alpha-D-Glucose 6-phosphate (R01786, EC 2.7.1.2). Catalysed by glucokinase: Q1W70_16680.
  D-Glucose 1-phosphate <=> alpha-D-Glucose 6-phosphate (R00959, EC 5.4.2.2). Catalysed by phosphoglucomutase: pgm (Q1W70_24665).
  Butanal <=> Butanoyl-CoA. Butanal + CoA + NAD+ <=> Butanoyl-CoA + NADH + H+ (R01172, EC 1.2.1.10). Catalysed by acetaldehyde dehydrogenase: Q1W70_06545.
  Butanoyl-CoA <=> Crotonoyl-CoA. Butanoyl-CoA + FAD <=> FADH2 + Crotonoyl-CoA (R01175, EC 1.3.8.1). Catalysed by butyryl-CoA dehydrogenase: Q1W70_22895.
  myo-Inositol <=> 2,4,6/3,5-Pentahydroxycyclohexanone. myo-Inositol + NAD+ <=> 2,4,6/3,5-Pentahydroxycyclohexanone + NADH + H+ (R01183, EC 1.1.1.18). Catalysed by myo-inositol 2-dehydrogenase / D-chiro-inositol 1-dehydrogenase: Q1W70_00045.
  2,4,6/3,5-Pentahydroxycyclohexanone <=> 3D-3,5/4-Trihydroxycyclohexane-1,2-dione. 2,4,6/3,5-Pentahydroxycyclohexanone <=> 3D-3,5/4-Trihydroxycyclohexane-1,2-dione + H2O (R02782, EC 4.2.1.44). Catalysed by inosose dehydratase: iolE (Q1W70_00070).
  3D-3,5/4-Trihydroxycyclohexane-1,2-dione <=> 5-Deoxy-D-glucuronate. 3D-3,5/4-Trihydroxycyclohexane-1,2-dione + H2O <=> 5-Deoxy-D-glucuronate (R08603, EC 3.7.1.22). Catalysed by 3D-(3,5/4)-trihydroxycyclohexane-1,2-dione acylhydrolase (decyclizing): iolD (Q1W70_00050).
  5-Deoxy-D-glucuronate <=> 2-Deoxy-5-keto-D-gluconic acid (R08503, EC 5.3.1.30). Catalysed by 5-deoxy-glucuronate isomerase: iolB (Q1W70_00065).
  2-Deoxy-5-keto-D-gluconic acid <=> 2-Deoxy-5-keto-D-gluconic acid 6-phosphate. 2-Deoxy-5-keto-D-gluconic acid + ATP <=> 2-Deoxy-5-keto-D-gluconic acid 6-phosphate + ADP (R05661, EC 2.7.1.92). Catalysed by 5-dehydro-2-deoxygluconokinase: iolC (Q1W70_00075).
  Pyridoxamine <=> Pyridoxal. Pyridoxamine + H2O + Oxygen <=> Pyridoxal + Ammonia + Hydrogen peroxide (R01710, EC 1.4.3.5). Catalysed by pyridoxamine 5'-phosphate oxidase: pdxH (Q1W70_04365).
  Pyridoxine <=> Pyridoxal. Pyridoxine + Oxygen <=> Pyridoxal + Hydrogen peroxide (R01711, EC 1.4.3.5). Catalysed by pyridoxamine 5'-phosphate oxidase: pdxH.
  L-Homoserine <=> O-Phospho-L-homoserine. ATP + L-Homoserine <=> ADP + O-Phospho-L-homoserine (R01771, EC 2.7.1.39). Catalysed by phosphoserine / homoserine phosphotransferase: thrH; homoserine kinase type II: Q1W70_09695.
  O-Phospho-L-homoserine <=> L-Threonine. O-Phospho-L-homoserine + H2O <=> L-Threonine + Orthophosphate (R01466, EC 4.2.3.1). Catalysed by threonine synthase: thrC (Q1W70_05125), thrC (Q1W70_21180).
  L-Threonine <=> Glycine. L-Threonine <=> Glycine + Acetaldehyde (R00751, EC 4.1.2.48). Catalysed by threonine aldolase: ltaE (Q1W70_03830), Q1W70_12420.
  L-Homoserine <=> L-Aspartate 4-semialdehyde. L-Homoserine + NAD+ <=> L-Aspartate 4-semialdehyde + NADH + H+ (R01773, EC 1.1.1.3). Catalysed by homoserine dehydrogenase: Q1W70_05130, Q1W70_21190.
  L-Homoserine <=> L-Aspartate 4-semialdehyde. L-Homoserine + NADP+ <=> L-Aspartate 4-semialdehyde + NADPH + H+ (R01775, EC 1.1.1.3). Catalysed by homoserine dehydrogenase: Q1W70_05130, Q1W70_21190.
  L-Homoserine <=> O-Succinyl-L-homoserine. Succinyl-CoA + L-Homoserine <=> CoA + O-Succinyl-L-homoserine (R01777, EC 2.3.1.46). Catalysed by homoserine O-acetyltransferase/O-succinyltransferase: Q1W70_11940.
  2,4-Diketo-3-deoxy-L-fuconate <=> (S)-Lactate. 2,4-Diketo-3-deoxy-L-fuconate + H2O <=> (S)-Lactate + Pyruvate (R10691, EC 3.7.1.26). Catalysed by 2,4-didehydro-3-deoxy-L-rhamnonate hydrolase: Q1W70_26385.
  N-Succinyl-LL-2,6-diaminoheptanedioate <=> LL-2,6-Diaminoheptanedioate. N-Succinyl-LL-2,6-diaminoheptanedioate + H2O <=> Succinate + LL-2,6-Diaminoheptanedioate (R02734, EC 3.5.1.18). Catalysed by succinyl-diaminopimelate desuccinylase: dapE (Q1W70_04860).
  LL-2,6-Diaminoheptanedioate <=> meso-2,6-Diaminoheptanedioate (R02735, EC 5.1.1.7). Catalysed by diaminopimelate epimerase: Q1W70_01910, dapF (Q1W70_11115), dapF (Q1W70_20830).
  meso-2,6-Diaminoheptanedioate <=> L-Lysine. meso-2,6-Diaminoheptanedioate <=> L-Lysine + CO2 (R00451, EC 4.1.1.20). Catalysed by diaminopimelate decarboxylase: lysA (Q1W70_11120).
  L-Fuculose 1-phosphate <=> (S)-Lactaldehyde + Glycerone phosphate. L-Fuculose 1-phosphate <=> Glycerone phosphate + (S)-Lactaldehyde (R02262, EC 4.1.2.17). Catalysed by L-fuculose-phosphate aldolase: Q1W70_04070.
  D-Fructose <=> D-Fructose 1-phosphate. Protein N(pi)-phospho-L-histidine + D-Fructose <=> Protein histidine + D-Fructose 1-phosphate (R03232, EC 2.7.1.202). Catalysed by fructose PTS system EIIBC or EIIC component: Q1W70_06225.
  2-Carboxy-2,5-dihydro-5-oxofuran-2-acetate <=> 2-Oxo-2,3-dihydrofuran-5-acetate. 2-Carboxy-2,5-dihydro-5-oxofuran-2-acetate <=> 2-Oxo-2,3-dihydrofuran-5-acetate + CO2 (R03470, EC 4.1.1.44). Catalysed by 4-carboxymuconolactone decarboxylase: Q1W70_06065, Q1W70_21010.
  Geranoyl-CoA <=> 3-(4-Methylpent-3-en-1-yl)pent-2-enedioyl-CoA. ATP + Geranoyl-CoA + HCO3- <=> ADP + Orthophosphate + 3-(4-Methylpent-3-en-1-yl)pent-2-enedioyl-CoA (R03494, EC 6.4.1.5). Catalysed by geranyl-CoA carboxylase alpha subunit: Q1W70_18455; geranyl-CoA carboxylase beta subunit: atuC (Q1W70_18470).
  3-(4-Methylpent-3-en-1-yl)pent-2-enedioyl-CoA <=> 3-Hydroxy-3-(4-methylpent-3-en-1-yl)glutaryl-CoA. 3-Hydroxy-3-(4-methylpent-3-en-1-yl)glutaryl-CoA <=> 3-(4-Methylpent-3-en-1-yl)pent-2-enedioyl-CoA + H2O (R03493, EC 4.2.1.57). Catalysed by isohexenylglutaconyl-CoA hydratase: Q1W70_18460.
  3-Hydroxy-3-(4-methylpent-3-en-1-yl)glutaryl-CoA <=> 7-Methyl-3-oxo-6-octenoyl-CoA. 3-Hydroxy-3-(4-methylpent-3-en-1-yl)glutaryl-CoA <=> 7-Methyl-3-oxo-6-octenoyl-CoA + Acetate (R08090, EC 4.1.3.4). Catalysed by hydroxymethylglutaryl-CoA lyase: Q1W70_01290.
  7-Methyl-3-oxo-6-octenoyl-CoA <=> 5-Methylhex-4-enoyl-CoA + Acetyl-CoA. 7-Methyl-3-oxo-6-octenoyl-CoA + CoA <=> 5-Methylhex-4-enoyl-CoA + Acetyl-CoA (R08091, EC 2.3.1.16). Catalysed by acetyl-CoA acyltransferase: Q1W70_17800, fadA, Q1W70_26480.
  (2E)-5-Methylhexa-2,4-dienoyl-CoA <=> 3-Hydroxy-5-methylhex-4-enoyl-CoA. (2E)-5-Methylhexa-2,4-dienoyl-CoA + H2O <=> 3-Hydroxy-5-methylhex-4-enoyl-CoA (R08093, EC 4.2.1.17). Catalysed by enoyl-CoA hydratase: Q1W70_22900; 3-hydroxyacyl-CoA dehydrogenase / enoyl-CoA hydratase / 3-hydroxybutyryl-CoA epimerase: Q1W70_02025; 3-hydroxyacyl-CoA dehydrogenase / enoyl-CoA hydratase / 3-hydroxybutyryl-CoA epimerase / enoyl-CoA isomerase: fadB.
  3-Hydroxy-5-methylhex-4-enoyl-CoA <=> 5-Methyl-3-oxo-4-hexenoyl-CoA. 3-Hydroxy-5-methylhex-4-enoyl-CoA + NAD+ <=> 5-Methyl-3-oxo-4-hexenoyl-CoA + NADH + H+ (R08094, EC 1.1.1.35). Catalysed by 3-hydroxyacyl-CoA dehydrogenase / enoyl-CoA hydratase / 3-hydroxybutyryl-CoA epimerase: Q1W70_02025; 3-hydroxyacyl-CoA dehydrogenase / enoyl-CoA hydratase / 3-hydroxybutyryl-CoA epimerase / enoyl-CoA isomerase: fadB.
  5-Methyl-3-oxo-4-hexenoyl-CoA <=> 3-Methylcrotonyl-CoA. 5-Methyl-3-oxo-4-hexenoyl-CoA + CoA <=> 3-Methylcrotonyl-CoA + Acetyl-CoA (R08095, EC 2.3.1.16). Catalysed by acetyl-CoA acyltransferase: Q1W70_17800, fadA, Q1W70_26480.
  2-Aminoethylphosphonate <=> Phosphonoacetaldehyde. 2-Aminoethylphosphonate + Pyruvate <=> Phosphonoacetaldehyde + L-Alanine (R04152, EC 2.6.1.37). Catalysed by 2-aminoethylphosphonate-pyruvate transaminase: Q1W70_01400.
  O-Phospho-L-serine <=> 3-Phosphonooxypyruvate. O-Phospho-L-serine + 2-Oxoglutarate <=> 3-Phosphonooxypyruvate + L-Glutamate (R04173, EC 2.6.1.52). Catalysed by phosphoserine aminotransferase: serC (Q1W70_10335), serC (Q1W70_17885).
  2,3,4,5-Tetrahydrodipicolinate <=> (2S,4S)-4-Hydroxy-2,3,4,5-tetrahydrodipicolinate. 2,3,4,5-Tetrahydrodipicolinate + NAD+ + H2O <=> (2S,4S)-4-Hydroxy-2,3,4,5-tetrahydrodipicolinate + NADH + H+ (R04198, EC 1.17.1.8). Catalysed by 4-hydroxy-tetrahydrodipicolinate reductase: dapB (Q1W70_06385).
  2,3,4,5-Tetrahydrodipicolinate <=> (2S,4S)-4-Hydroxy-2,3,4,5-tetrahydrodipicolinate. 2,3,4,5-Tetrahydrodipicolinate + NADP+ + H2O <=> (2S,4S)-4-Hydroxy-2,3,4,5-tetrahydrodipicolinate + NADPH + H+ (R04199, EC 1.17.1.8). Catalysed by 4-hydroxy-tetrahydrodipicolinate reductase: dapB.
  3-Chloro-cis,cis-muconate <=> Protoanemonin. 3-Chloro-cis,cis-muconate <=> Protoanemonin + Hydrochloric acid + CO2 (R05390, EC 5.5.1.1). Catalysed by muconate cycloisomerase: Q1W70_24445.
  Protoanemonin <=> cis-Acetylacrylate. Protoanemonin + H2O <=> cis-Acetylacrylate (R05510, EC 3.1.1.45). Catalysed by carboxymethylenebutenolidase: yghX (Q1W70_21465).
  2,3,4,5-Tetrahydrodipicolinate <=> N-Succinyl-2-L-amino-6-oxoheptanedioate. Succinyl-CoA + 2,3,4,5-Tetrahydrodipicolinate + H2O <=> CoA + N-Succinyl-2-L-amino-6-oxoheptanedioate (R04365, EC 2.3.1.117). Catalysed by 2,3,4,5-tetrahydropyridine-2,6-dicarboxylate N-succinyltransferase: dapD (Q1W70_04825).
  N-Succinyl-LL-2,6-diaminoheptanedioate <=> N-Succinyl-2-L-amino-6-oxoheptanedioate. N-Succinyl-LL-2,6-diaminoheptanedioate + 2-Oxoglutarate <=> N-Succinyl-2-L-amino-6-oxoheptanedioate + L-Glutamate (R04475, EC 2.6.1.17). Catalysed by acetylornithine/N-succinyldiaminopimelate aminotransferase: Q1W70_12665, Q1W70_15270; N-succinyldiaminopimelate aminotransferase: dapC (Q1W70_04810).
  cis-4-Carboxymethylenebut-2-en-4-olide <=> 2-Maleylacetate. cis-4-Carboxymethylenebut-2-en-4-olide + H2O <=> 2-Maleylacetate (R03893, EC 3.1.1.45). Catalysed by carboxymethylenebutenolidase: yghX.
  Ethanol <=> Acetaldehyde. Ethanol + 2 Ferricytochrome c <=> 2 Ferrocytochrome c + Acetaldehyde + 2 H+ (R05198, EC 1.1.2.8). Catalysed by alcohol dehydrogenase (cytochrome c): Q1W70_24585, exaA (Q1W70_24610).
  2-Chloroethanol <=> Chloroacetaldehyde. 2-Chloroethanol + 2 Ferricytochrome c <=> Chloroacetaldehyde + 2 Ferrocytochrome c + 2 H+ (R05285, EC 1.1.2.8). Catalysed by alcohol dehydrogenase (cytochrome c): Q1W70_24585, exaA.
  Chloroacetaldehyde <=> Chloroacetic acid. Chloroacetaldehyde + NAD+ + H2O <=> Chloroacetic acid + NADH + H+ (R05286, EC 1.2.1.3). Catalysed by aldehyde dehydrogenase (NAD+): Q1W70_23960.
  4-Methylmuconolactone <=> 3-Methyl-cis,cis-hexadienedioate (R05300, EC 5.5.1.1). Catalysed by muconate cycloisomerase: Q1W70_24445.
  trans-3-Chloro-2-propene-1-ol <=> trans-3-Chloroallyl aldehyde. trans-3-Chloro-2-propene-1-ol + NAD+ <=> trans-3-Chloroallyl aldehyde + NADH + H+ (R05233, EC 1.1.1.1). Catalysed by S-(hydroxymethyl)glutathione dehydrogenase / alcohol dehydrogenase: Q1W70_04680, Q1W70_23090; alcohol dehydrogenase, propanol-preferring: Q1W70_26985; alcohol dehydrogenase: yiaY.
  trans-3-Chloroallyl aldehyde <=> trans-3-Chloroacrylic acid. trans-3-Chloroallyl aldehyde + H2O <=> trans-3-Chloroacrylic acid + 2 H+ (R05237, EC 1.2.1.3). Catalysed by aldehyde dehydrogenase (NAD+): Q1W70_23960.
  cis-3-Chloro-2-propene-1-ol <=> cis-3-Chloroallyl aldehyde. cis-3-Chloro-2-propene-1-ol + NAD+ <=> cis-3-Chloroallyl aldehyde + NADH + H+ (R05234, EC 1.1.1.1). Catalysed by S-(hydroxymethyl)glutathione dehydrogenase / alcohol dehydrogenase: Q1W70_04680, Q1W70_23090; alcohol dehydrogenase, propanol-preferring: Q1W70_26985; alcohol dehydrogenase: yiaY.
  cis-3-Chloroallyl aldehyde <=> cis-3-Chloroacrylic acid. cis-3-Chloroallyl aldehyde + H2O <=> cis-3-Chloroacrylic acid + 2 H+ (R05238, EC 1.2.1.3). Catalysed by aldehyde dehydrogenase (NAD+): Q1W70_23960.
  Phenylacetaldehyde <=> Phenylacetic acid. Phenylacetaldehyde + NAD+ + H2O <=> Phenylacetic acid + NADH + H+ (R02536, EC 1.2.1.39). Catalysed by phenylacetaldehyde dehydrogenase: Q1W70_18735.
  Benzoylacetyl-CoA <=> Benzoyl-CoA. Benzoylacetyl-CoA + CoA <=> Benzoyl-CoA + Acetyl-CoA (R05506, EC 2.3.1.16). Catalysed by acetyl-CoA acyltransferase: Q1W70_17800, fadA, Q1W70_26480.
  4-Chlorocatechol <=> 3-Chloro-cis,cis-muconate. 4-Chlorocatechol + Oxygen <=> 3-Chloro-cis,cis-muconate (R04258, EC 1.13.11.1). Catalysed by catechol 1,2-dioxygenase: catA.
  cis-2-Chloro-4-carboxymethylenebut-2-en-1,4-olide <=> 2-Chloromaleylacetate. cis-2-Chloro-4-carboxymethylenebut-2-en-1,4-olide + H2O <=> 2-Chloromaleylacetate (R05511, EC 3.1.1.45). Catalysed by carboxymethylenebutenolidase: yghX.
  trans-4-Carboxymethylenebut-2-en-4-olide <=> 2-Maleylacetate. trans-4-Carboxymethylenebut-2-en-4-olide + H2O <=> 2-Maleylacetate (R06838, EC 3.1.1.45). Catalysed by carboxymethylenebutenolidase: yghX.
  N-Cyclohexylformamide <=> Cyclohexyl isocyanide. N-Cyclohexylformamide <=> Cyclohexyl isocyanide + H2O (R05771, EC 4.2.1.103). Catalysed by cyclohexyl-isocyanide hydratase: Q1W70_18805.
  2,5-Dichloro-carboxymethylenebut-2-en-4-olide <=> 2,5-Dichloro-4-oxohex-2-enedioate. 2,5-Dichloro-carboxymethylenebut-2-en-4-olide + H2O <=> 2,5-Dichloro-4-oxohex-2-enedioate (R06835, EC 3.1.1.45). Catalysed by carboxymethylenebutenolidase: yghX.
  1-Hydroxymethylnaphthalene <=> 1-Naphthaldehyde. 1-Hydroxymethylnaphthalene + NAD+ <=> 1-Naphthaldehyde + NADH + H+ (R06917, EC 1.1.1.1). Catalysed by S-(hydroxymethyl)glutathione dehydrogenase / alcohol dehydrogenase: Q1W70_04680, Q1W70_23090; alcohol dehydrogenase, propanol-preferring: Q1W70_26985; alcohol dehydrogenase: yiaY.
  (2-Naphthyl)methanol <=> 2-Naphthaldehyde. (2-Naphthyl)methanol + NAD+ <=> 2-Naphthaldehyde + NADH + H+ (R06927, EC 1.1.1.1). Catalysed by S-(hydroxymethyl)glutathione dehydrogenase / alcohol dehydrogenase: Q1W70_04680, Q1W70_23090; alcohol dehydrogenase, propanol-preferring: Q1W70_26985; alcohol dehydrogenase: yiaY.
  2-Phenylacetamide <=> Phenylacetic acid. 2-Phenylacetamide + H2O <=> Phenylacetic acid + Ammonia (R02540, EC 3.5.1.4). Catalysed by amidase: Q1W70_21400.
  Phenylacetonitrile <=> Phenylacetic acid. Phenylacetonitrile + 2 H2O <=> Phenylacetic acid + Ammonia (R07855, EC 3.5.5.1). Catalysed by nitrilase: Q1W70_23460.
  Benzonitrile <=> Benzoate. Benzonitrile + 2 H2O <=> Benzoate + Ammonia (R05591, EC 3.5.5.1). Catalysed by nitrilase: Q1W70_23460.
  Benzamide <=> Benzoate. Benzamide + H2O <=> Benzoate + Ammonia (R05590, EC 3.5.1.4). Catalysed by amidase: Q1W70_21400.
  Links (R)-(+)-Citronellal and Citronellate. (R)-(+)-Citronellal + NAD+ + H2O <=> Citronellate + NADH + H+ (R08087, EC 1.2.1.-). Catalysed by citronellol/citronellal dehydrogenase: Q1W70_18475; citronellol/citronellal dehydrogenase: Q1W70_12410.
  Citronellate <=> Citronellyl-CoA. Citronellate + CoA + ATP <=> Citronellyl-CoA + AMP + Diphosphate (R08088, EC 6.2.1.-). Catalysed by citronellyl-CoA synthetase: Q1W70_17720.
  Citronellyl-CoA <=> Geranoyl-CoA. Citronellyl-CoA + Acceptor <=> Geranoyl-CoA + Reduced acceptor (R08089, EC 1.3.99.-). Catalysed by citronellyl-CoA dehydrogenase: atuD (Q1W70_18465).
  Links (S)-(-)-Citronellal and Citronellate. (S)-(-)-Citronellal + NAD+ + H2O <=> Citronellate + NADH + H+ (R08096, EC 1.2.1.-). Catalysed by citronellol/citronellal dehydrogenase: Q1W70_18475; citronellol/citronellal dehydrogenase: Q1W70_12410.
  2-Fluorobenzoate <=> 2-Fluorocyclohexadiene-cis,cis-1,2-diol-1-carboxylate. 2-Fluorobenzoate + NADH + H+ + Oxygen <=> 2-Fluorocyclohexadiene-cis,cis-1,2-diol-1-carboxylate + NAD+ (R08100, EC 1.14.12.10). Catalysed by benzoate/toluate 1,2-dioxygenase subunit alpha: benA; benzoate/toluate 1,2-dioxygenase subunit beta: benB; benzoate/toluate 1,2-dioxygenase reductase component: benC.
  2-Fluorobenzoate <=> 6-Fluorocyclohexadiene-cis,cis-1,2-diol-1-carboxylate. 2-Fluorobenzoate + NADH + H+ + Oxygen <=> 6-Fluorocyclohexadiene-cis,cis-1,2-diol-1-carboxylate + NAD+ (R08101, EC 1.14.12.10). Catalysed by benzoate/toluate 1,2-dioxygenase subunit alpha: benA; benzoate/toluate 1,2-dioxygenase subunit beta: benB; benzoate/toluate 1,2-dioxygenase reductase component: benC.
  3-Fluorocatechol <=> 2-Fluoro-cis,cis-muconate. 3-Fluorocatechol + Oxygen <=> 2-Fluoro-cis,cis-muconate (R08114, EC 1.13.11.1). Catalysed by catechol 1,2-dioxygenase: catA.
  5-Fluoromuconolactone <=> 2-Maleylacetate. 5-Fluoromuconolactone + H2O <=> 2-Maleylacetate + Hydrofluoric acid (R08120, EC 3.1.1.45). Catalysed by carboxymethylenebutenolidase: yghX.
  4-Fluorocatechol <=> 3-Fluoro-cis,cis-muconate. 4-Fluorocatechol + Oxygen <=> 3-Fluoro-cis,cis-muconate (R08115, EC 1.13.11.1). Catalysed by catechol 1,2-dioxygenase: catA.
  3-Fluoro-cis,cis-muconate <=> 4-Fluoromuconolactone (R08116, EC 5.5.1.1). Catalysed by muconate cycloisomerase: Q1W70_24445.
  4-Fluoromuconolactone <=> 2-Maleylacetate. 4-Fluoromuconolactone + H2O <=> 2-Maleylacetate + Hydrofluoric acid (R08121, EC 3.1.1.45). Catalysed by carboxymethylenebutenolidase: yghX.
  3-Fluorobenzoate <=> 3-Fluorocyclohexadiene-cis,cis-1,2-diol-1-carboxylate. 3-Fluorobenzoate + NADH + Oxygen + H+ <=> 3-Fluorocyclohexadiene-cis,cis-1,2-diol-1-carboxylate + NAD+ (R08108, EC 1.14.12.10). Catalysed by benzoate/toluate 1,2-dioxygenase subunit alpha: benA; benzoate/toluate 1,2-dioxygenase subunit beta: benB; benzoate/toluate 1,2-dioxygenase reductase component: benC.
  3-Fluorocyclohexadiene-cis,cis-1,2-diol-1-carboxylate <=> 3-Fluorocatechol. 3-Fluorocyclohexadiene-cis,cis-1,2-diol-1-carboxylate + NAD+ <=> 3-Fluorocatechol + NADH + CO2 + H+ (R08111, EC 1.3.1.25). Catalysed by dihydroxycyclohexadiene carboxylate dehydrogenase: Q1W70_24410.
  3-Fluorobenzoate <=> 5-Fluorocyclohexadiene-cis,cis-1,2-diol-1-carboxylate. 3-Fluorobenzoate + NADH + H+ + Oxygen <=> 5-Fluorocyclohexadiene-cis,cis-1,2-diol-1-carboxylate + NAD+ (R08109, EC 1.14.12.10). Catalysed by benzoate/toluate 1,2-dioxygenase subunit alpha: benA; benzoate/toluate 1,2-dioxygenase subunit beta: benB; benzoate/toluate 1,2-dioxygenase reductase component: benC.
  5-Fluorocyclohexadiene-cis,cis-1,2-diol-1-carboxylate <=> 4-Fluorocatechol. 5-Fluorocyclohexadiene-cis,cis-1,2-diol-1-carboxylate + NAD+ <=> 4-Fluorocatechol + NADH + CO2 + H+ (R08112, EC 1.3.1.25). Catalysed by dihydroxycyclohexadiene carboxylate dehydrogenase: Q1W70_24410.
  4-Fluorobenzoate <=> 4-Fluorocyclohexadiene-cis,cis-1,2-diol-1-carboxylate. 4-Fluorobenzoate + NADH + H+ + Oxygen <=> 4-Fluorocyclohexadiene-cis,cis-1,2-diol-1-carboxylate + NAD+ (R08110, EC 1.14.12.10). Catalysed by benzoate/toluate 1,2-dioxygenase subunit alpha: benA; benzoate/toluate 1,2-dioxygenase subunit beta: benB; benzoate/toluate 1,2-dioxygenase reductase component: benC.
  4-Fluorocyclohexadiene-cis,cis-1,2-diol-1-carboxylate <=> 4-Fluorocatechol. 4-Fluorocyclohexadiene-cis,cis-1,2-diol-1-carboxylate + NAD+ <=> 4-Fluorocatechol + NADH + CO2 + H+ (R08113, EC 1.3.1.25). Catalysed by dihydroxycyclohexadiene carboxylate dehydrogenase: Q1W70_24410.
  2-Dehydro-3-deoxy-L-fuconate <=> 2,4-Diketo-3-deoxy-L-fuconate. 2-Dehydro-3-deoxy-L-fuconate + NAD+ <=> 2,4-Diketo-3-deoxy-L-fuconate + NADH + H+ (R10690, EC 1.1.1.434). Catalysed by 2-dehydro-3-deoxy-L-fuconate 4-dehydrogenase: Q1W70_26390.
  Tetrachlorocatechol <=> Tetrachloro-cis,cis-muconate. Tetrachlorocatechol + Oxygen <=> Tetrachloro-cis,cis-muconate (R09134, EC 1.13.11.1). Catalysed by catechol 1,2-dioxygenase: catA.
  2,3,5-Trichlorodienelactone <=> 2,3,5-Trichloromaleylacetate. 2,3,5-Trichlorodienelactone + H2O <=> 2,3,5-Trichloromaleylacetate (R09136, EC 3.1.1.45). Catalysed by carboxymethylenebutenolidase: yghX.
  3-Chloro-2-methyldienelactone <=> 3-Chloro-2-methylmaleylacetate. 3-Chloro-2-methyldienelactone + H2O <=> 3-Chloro-2-methylmaleylacetate (R09220, EC 3.1.1.45). Catalysed by carboxymethylenebutenolidase: yghX.
  2-Chloro-5-methyl-cis-dienelactone <=> 2-Chloro-5-methylmaleylacetate. 2-Chloro-5-methyl-cis-dienelactone + H2O <=> 2-Chloro-5-methylmaleylacetate (R09222, EC 3.1.1.45). Catalysed by carboxymethylenebutenolidase: yghX.
  1D-chiro-Inositol <=> 1-Keto-D-chiro-inositol. 1D-chiro-Inositol + NAD+ <=> 1-Keto-D-chiro-inositol + NADH + H+ (R09951, EC 1.1.1.369). Catalysed by myo-inositol 2-dehydrogenase / D-chiro-inositol 1-dehydrogenase: Q1W70_00045.
  1-Keto-D-chiro-inositol <=> 2,4,6/3,5-Pentahydroxycyclohexanone (R09952, EC 5.3.99.11). Catalysed by 2-keto-myo-inositol isomerase: Q1W70_00055.
  Links beta-Citronellol and (R)-(+)-Citronellal. beta-Citronellol + NAD+ <=> (R)-(+)-Citronellal + NADH + H+ (R10125, EC 1.1.1.-). Catalysed by citronellol/citronellal dehydrogenase: Q1W70_18475; citronellol/citronellal dehydrogenase: Q1W70_12410.
  Links (-)-Citronellol and (S)-(-)-Citronellal. (-)-Citronellol + NAD+ <=> (S)-(-)-Citronellal + NADH + H+ (R10126, EC 1.1.1.-). Catalysed by citronellol/citronellal dehydrogenase: Q1W70_18475; citronellol/citronellal dehydrogenase: Q1W70_12410.
  Methanesulfonic acid <=> Sulfite. Methanesulfonic acid + Reduced FMN + Oxygen <=> FMN + Sulfite + H2O + Formaldehyde (R10206, EC 1.14.14.34, 1.14.14.5). Catalysed by FMN reductase: ssuE (Q1W70_11510); alkanesulfonate monooxygenase: ssuD (Q1W70_11520).
  2-Aminoethylphosphonate <=> Phosphonoacetaldehyde. 2-Aminoethylphosphonate + Oxygen + H2O <=> Phosphonoacetaldehyde + Ammonia + Hydrogen peroxide (R13389, EC 1.5.3.27). Catalysed by 2-(methylaminoethyl)phosphonate oxidase: Q1W70_11730.
  3,24-Dioxocholest-4-en-26-oyl-CoA <=> 3-Oxochol-4-en-24-oyl-CoA. 3,24-Dioxocholest-4-en-26-oyl-CoA + CoA <=> 3-Oxochol-4-en-24-oyl-CoA + Propanoyl-CoA (R13467, EC 2.3.1.16). Catalysed by acetyl-CoA acyltransferase: Q1W70_17800, fadA, Q1W70_26480.
  3,22-Dioxochol-4-en-24-oyl-CoA <=> 3-Oxopregnene-20-carboxyl-CoA. 3,22-Dioxochol-4-en-24-oyl-CoA + CoA <=> 3-Oxopregnene-20-carboxyl-CoA + Acetyl-CoA (R13471, EC 2.3.1.16). Catalysed by acetyl-CoA acyltransferase: Q1W70_17800, fadA, Q1W70_26480.
  3-[(3aS,4S,5R,7aS)-5-Hydroxy-7a-methyl-1-oxooctahydro-1H-inden-4-yl]-3-oxopropanoyl-CoA <=> (3aS,4S,5R,7aS)-5-Hydroxy-7a-methyl-1-oxooctahydro-1H-indene-4-carboxyl-CoA + Acetyl-CoA. 3-[(3aS,4S,5R,7aS)-5-Hydroxy-7a-methyl-1-oxooctahydro-1H-inden-4-yl]-3-oxopropanoyl-CoA + CoA <=> (3aS,4S,5R,7aS)-5-Hydroxy-7a-methyl-1-oxooctahydro-1H-indene-4-carboxyl-CoA + Acetyl-CoA (R13479, EC 2.3.1.16). Catalysed by acetyl-CoA acyltransferase: Q1W70_17800, fadA, Q1W70_26480.
  9-Carboxy-6-methyl-3,7-dioxononanoyl-CoA <=> 7-Carboxy-4-methyl-5-oxoheptanoyl-CoA. 9-Carboxy-6-methyl-3,7-dioxononanoyl-CoA + CoA <=> 7-Carboxy-4-methyl-5-oxoheptanoyl-CoA + Acetyl-CoA (R13483, EC 2.3.1.16). Catalysed by acetyl-CoA acyltransferase: Q1W70_17800, fadA, Q1W70_26480.

[Other genes on the map]
  Q1W70_17125: CaiB/BaiF CoA-transferase family protein [K01796; EC 5.1.99.4]
  fdx (Q1W70_15570): ISC system 2Fe-2S type ferredoxin [K04755]
  sfnG (Q1W70_00760): dimethyl sulfone monooxygenase SfnG [K17228; EC 1.14.14.35]

[Modules complete in this genome]
  Pentose phosphate pathway (Pentose phosphate cycle) (M00004)
  Pentose phosphate pathway, oxidative phase, glucose-6P => ribulose-5P (M00006)
  Pentose phosphate pathway, non-oxidative phase, fructose-6P => ribose-5P (M00007)
  Entner-Doudoroff pathway, glucose-6P => glyceraldehyde-3P + pyruvate (M00008)
  Assimilatory sulfate reduction, sulfate => H2S (M00176)
  Dissimilatory nitrate reduction, nitrate => ammonia (M00530)
  Benzoate degradation, benzoate => catechol / methylbenzoate => methylcatechol (M00551)
  Anthranilate degradation, anthranilate => catechol (M00637)
  Catechol ortho-cleavage, catechol => 3-oxoadipate (M00568)
  Lysine degradation, bacteria, L-lysine => glutarate => succinate/acetyl-CoA (M00957)
  Methylcitrate cycle (M00982)

[Related pathways]
  Glycolysis / Gluconeogenesis; Citrate cycle (TCA cycle); Pentose phosphate pathway; Fructose and mannose metabolism; Ascorbate and aldarate metabolism; Purine metabolism; Glycine, serine and threonine metabolism; Lysine biosynthesis; Lysine degradation; Tyrosine metabolism; Phenylalanine metabolism; Chlorocyclohexane and chlorobenzene degradation; Benzoate degradation; Fluorobenzoate degradation; Phosphonate and phosphinate metabolism; Inositol phosphate metabolism; Pyruvate metabolism; Dioxin degradation; Xylene degradation; Toluene degradation; Chloroalkane and chloroalkene degradation; Naphthalene degradation; Aminobenzoate degradation; Glyoxylate and dicarboxylate metabolism; Styrene degradation; Methane metabolism; Vitamin B6 metabolism; Nicotinate and nicotinamide metabolism; Atrazine degradation; Pinene, camphor and geraniol degradation; Nitrogen metabolism; Sulfur metabolism; Caprolactam degradation
